A KEGG organism pathway
Organism: Sphingorhabdus sp. SMR4y (Prokaryotes > Bacteria > Alphaproteobacteria > Sphingorhabdus)
Derived from the reference map by orthology, which does not show that the pathway is active here.

## Reaction sequence 1
1. UDP => dUDP. dUDP + Thioredoxin disulfide + H2O <=> Thioredoxin + UDP (R02018, EC 1.17.4.1). Catalysed by ribonucleoside-diphosphate reductase alpha chain: nrdZ (SPHFLASMR4Y_03398); ribonucleoside-diphosphate reductase beta chain: nrdB (SPHFLASMR4Y_03400).
2. dUDP <=> dUTP. ATP + dUDP <=> ADP + dUTP (R02331, EC 2.7.4.6). Catalysed by nucleoside-diphosphate kinase: ndk (SPHFLASMR4Y_01337).
3. dUTP => dUMP. dUTP + H2O <=> dUMP + Diphosphate (R02100, EC 3.6.1.23). Catalysed by dUTP diphosphatase: dut (SPHFLASMR4Y_02749).
4. dUMP => dTMP. dUMP + 5,10-Methylenetetrahydrofolate <=> Dihydrofolate + dTMP (R02101, EC 2.1.1.45). Catalysed by thymidylate synthase: thyA (SPHFLASMR4Y_01145).
5. dTMP => dTDP. ATP + dTMP <=> ADP + dTDP (R02094, EC 2.7.4.9). Catalysed by dTMP kinase: tmk (SPHFLASMR4Y_00780).
6. dTDP <=> dTTP. ATP + dTDP <=> ADP + dTTP (R02093, EC 2.7.4.6). Catalysed by nucleoside-diphosphate kinase: ndk.

## Reaction sequence 2
1. UMP <=> UDP. ATP + UMP <=> ADP + UDP (R00158, EC 2.7.4.22). Catalysed by uridylate kinase: pyrH (SPHFLASMR4Y_01297).
2. UDP <=> UTP. ATP + UDP <=> ADP + UTP (R00156, EC 2.7.4.6). Catalysed by nucleoside-diphosphate kinase: ndk.
3. UTP => CTP. ATP + UTP + Ammonia <=> ADP + Orthophosphate + CTP (R00571, EC 6.3.4.2). Catalysed by CTP synthase: pyrG (SPHFLASMR4Y_01077). Alternatively: ATP + UTP + L-Glutamine + H2O <=> ADP + Orthophosphate + CTP + L-Glutamate (R00573, EC 6.3.4.2). Catalysed by CTP synthase: pyrG.
4. CTP <=> CDP. ATP + CDP <=> ADP + CTP (R00570, EC 2.7.4.6). Catalysed by nucleoside-diphosphate kinase: ndk.

## Reaction sequence 3
1. ADP => dADP. dADP + Thioredoxin disulfide + H2O <=> Thioredoxin + ADP (R02017, EC 1.17.4.1). Catalysed by ribonucleoside-diphosphate reductase alpha chain: nrdZ; ribonucleoside-diphosphate reductase beta chain: nrdB.
2. dADP => dATP. ATP + dADP <=> ADP + dATP (R01137, EC 2.7.4.6). Catalysed by nucleoside-diphosphate kinase: ndk.
3. New starting compound: GDP => dGDP. dGDP + Thioredoxin disulfide + H2O <=> GDP + Thioredoxin (R02019, EC 1.17.4.1). Catalysed by ribonucleoside-diphosphate reductase alpha chain: nrdZ; ribonucleoside-diphosphate reductase beta chain: nrdB.
4. dGDP => dGTP. ATP + dGDP <=> ADP + dGTP (R01857, EC 2.7.4.6). Catalysed by nucleoside-diphosphate kinase: ndk.
5. New starting compound: CDP => dCDP. dCDP + Thioredoxin disulfide + H2O <=> Thioredoxin + CDP (R02024, EC 1.17.4.1). Catalysed by ribonucleoside-diphosphate reductase alpha chain: nrdZ; ribonucleoside-diphosphate reductase beta chain: nrdB.
6. dCDP <=> dCTP. ATP + dCDP <=> ADP + dCTP (R02326, EC 2.7.4.6). Catalysed by nucleoside-diphosphate kinase: ndk.
7. New starting compound: UDP => dUDP. Reaction R02018 (nrdZ, nrdB), as in step 1 of reaction sequence 1.
8. dUDP <=> dUTP. Reaction R02331 (ndk), as in step 2 of reaction sequence 1.

## Reaction sequence 4
1. L-Glutamine => Carbamoyl phosphate. 2 ATP + L-Glutamine + HCO3- + H2O <=> 2 ADP + Orthophosphate + L-Glutamate + Carbamoyl phosphate (R00575, EC 6.3.5.5). Catalysed by carbamoyl-phosphate synthase large subunit: purT (SPHFLASMR4Y_01033); carbamoyl-phosphate synthase small subunit: guaA (SPHFLASMR4Y_01035).
2. Carbamoyl phosphate => N-Carbamoyl-L-aspartate. Carbamoyl phosphate + L-Aspartate <=> Orthophosphate + N-Carbamoyl-L-aspartate (R01397, EC 2.1.3.2). Catalysed by aspartate carbamoyltransferase catalytic subunit: pyrB (SPHFLASMR4Y_00903).
3. N-Carbamoyl-L-aspartate <=> (S)-Dihydroorotate. (S)-Dihydroorotate + H2O <=> N-Carbamoyl-L-aspartate (R01993, EC 3.5.2.3). Catalysed by dihydroorotase: pyrC (SPHFLASMR4Y_00904), pyrC (SPHFLASMR4Y_02484).
4. (S)-Dihydroorotate <=> Orotate. (S)-Dihydroorotate + Quinone <=> Orotate + Hydroquinone (R01868, EC 1.3.5.2). Catalysed by dihydroorotate dehydrogenase: pyrD (SPHFLASMR4Y_03217).
5. Orotate + 5-Phospho-alpha-D-ribose 1-diphosphate <=> Orotidine 5'-phosphate. Orotidine 5'-phosphate + Diphosphate <=> Orotate + 5-Phospho-alpha-D-ribose 1-diphosphate (R01870, EC 2.4.2.10). Catalysed by orotate phosphoribosyltransferase: pyrE (SPHFLASMR4Y_03043).
6. Orotidine 5'-phosphate => UMP. Orotidine 5'-phosphate <=> UMP + CO2 (R00965, EC 4.1.1.23). Catalysed by orotidine-5'-phosphate decarboxylase: pyrF (SPHFLASMR4Y_01202).

## Further reactions
  Uracil => (Z)-3-Ureidoacrylate peracid. Uracil + Reduced FMN + Oxygen <=> (Z)-3-Ureidoacrylate peracid + FMN (R09936, EC 1.14.99.46). Catalysed by pyrimidine oxygenase: rutA (SPHFLASMR4Y_01888).
  3-Oxopropanoate => 3-Hydroxypropanoate. 3-Hydroxypropanoate + NADP+ <=> 3-Oxopropanoate + NADPH + H+ (R09289, EC 1.1.1.-). Catalysed by 3-hydroxypropanoate dehydrogenase: rutE (SPHFLASMR4Y_00695).
  UMP => Uridine. UMP + H2O <=> Uridine + Orthophosphate (R00963, EC 3.1.3.5). Catalysed by 5'/3'-nucleotidase: surE (SPHFLASMR4Y_03019).
  Uridine => UMP. ATP + Uridine <=> ADP + UMP (R00964, EC 2.7.1.48). Catalysed by uridine kinase: udk (SPHFLASMR4Y_02326).
  Uridine => UMP. UTP + Uridine <=> UDP + UMP (R00967). Catalysed by uridine kinase: udk.
  Uridine => UMP. GTP + Uridine <=> GDP + UMP (R00968, EC 2.7.1.48). Catalysed by uridine kinase: udk.
  Uridine => UMP. ITP + Uridine <=> IDP + UMP (R00970). Catalysed by uridine kinase: udk.
  Uridine => UMP. dGTP + Uridine <=> dGDP + UMP (R01880). Catalysed by uridine kinase: udk.
  Uridine => UMP. dTTP + Uridine <=> dTDP + UMP (R02097). Catalysed by uridine kinase: udk.
  Uridine => UMP. dCTP + Uridine <=> dCDP + UMP (R02327). Catalysed by uridine kinase: udk.
  Uridine => UMP. dUTP + Uridine <=> dUDP + UMP (R02332). Catalysed by uridine kinase: udk.
  dUMP => dUDP. ATP + dUMP <=> ADP + dUDP (R02098, EC 2.7.4.9). Catalysed by dTMP kinase: tmk.
  dUMP => Deoxyuridine. dUMP + H2O <=> Deoxyuridine + Orthophosphate (R02102, EC 3.1.3.5). Catalysed by 5'/3'-nucleotidase: surE.
  Deoxyuridine => dUMP. ATP + Deoxyuridine <=> ADP + dUMP (R02099, EC 2.7.1.21). Catalysed by thymidine kinase: tdk (SPHFLASMR4Y_00590).
  dTMP => Thymidine. dTMP + H2O <=> Thymidine + Orthophosphate (R01569, EC 3.1.3.5). Catalysed by 5'/3'-nucleotidase: surE.
  Thymidine => dTMP. ATP + Thymidine <=> ADP + dTMP (R01567, EC 2.7.1.21). Catalysed by thymidine kinase: tdk.
  dTTP => dTMP. dTTP + H2O <=> dTMP + Diphosphate (R11323, EC 3.6.1.9, 3.6.1.-). Catalysed by nucleoside triphosphate diphosphatase: mazG (SPHFLASMR4Y_00774); nucleoside triphosphate pyrophosphatase: yhdE (SPHFLASMR4Y_00043), yceF (SPHFLASMR4Y_02295).
  UTP => UMP. UTP + H2O <=> UMP + Diphosphate (R00662, EC 3.6.1.9, 3.6.1.-). Catalysed by nucleoside triphosphate diphosphatase: mazG; nucleoside triphosphate pyrophosphatase: yhdE, yceF.
  CTP => CMP. CTP + H2O <=> CMP + Diphosphate (R00515, EC 3.6.1.9, 3.6.1.-). Catalysed by nucleoside triphosphate diphosphatase: mazG; nucleoside triphosphate pyrophosphatase: yhdE, yceF.
  Cytidine => CMP. ATP + Cytidine <=> ADP + CMP (R00513, EC 2.7.1.48). Catalysed by uridine kinase: udk.
  CMP => Cytidine. CMP + H2O <=> Cytidine + Orthophosphate (R00511, EC 3.1.3.5). Catalysed by 5'/3'-nucleotidase: surE.
  Cytidine => CMP. UTP + Cytidine <=> UDP + CMP (R00516). Catalysed by uridine kinase: udk.
  CMP <=> CDP. ATP + CMP <=> ADP + CDP (R00512, EC 2.7.4.25). Catalysed by CMP/dCMP kinase: cmk (SPHFLASMR4Y_03254).
  dCMP => Deoxycytidine. dCMP + H2O <=> Deoxycytidine + Orthophosphate (R01664, EC 3.1.3.5). Catalysed by 5'/3'-nucleotidase: surE.
  dCMP <=> dCDP. ATP + dCMP <=> ADP + dCDP (R01665, EC 2.7.4.25). Catalysed by CMP/dCMP kinase: cmk.
  2'-Deoxy-5-hydroxymethylcytidine-5'-diphosphate => 2'-Deoxy-5-hydroxymethylcytidine-5'-triphosphate. 2'-Deoxy-5-hydroxymethylcytidine-5'-diphosphate + ATP <=> 2'-Deoxy-5-hydroxymethylcytidine-5'-triphosphate + ADP (R00139, EC 2.7.4.6). Catalysed by nucleoside-diphosphate kinase: ndk.
  dCTP => dUTP. dCTP + H2O <=> dUTP + Ammonia (R02325, EC 3.5.4.13). Catalysed by dCTP deaminase: dcd (SPHFLASMR4Y_00655), dcd (SPHFLASMR4Y_01442).
  Cytidine => CMP. GTP + Cytidine <=> GDP + CMP (R00517, EC 2.7.1.48). Catalysed by uridine kinase: udk.
  Cytidine => CMP. dATP + Cytidine <=> dADP + CMP (R01548). Catalysed by uridine kinase: udk.
  Cytidine => CMP. dGTP + Cytidine <=> dGDP + CMP (R02091). Catalysed by uridine kinase: udk.
  Cytidine => CMP. dCTP + Cytidine <=> dCDP + CMP (R02371). Catalysed by uridine kinase: udk.
  Cytidine => CMP. dUTP + Cytidine <=> dUDP + CMP (R02372). Catalysed by uridine kinase: udk.
  3'-UMP => Uridine. 3'-UMP + H2O <=> Uridine + Orthophosphate (R01877, EC 3.1.3.6). Catalysed by 5'/3'-nucleotidase: surE.
  3'-CMP => Cytidine. 3'-CMP + H2O <=> Cytidine + Orthophosphate (R02370, EC 3.1.3.6). Catalysed by 5'/3'-nucleotidase: surE.

## Compounds on the reference map, across all species
UDP; DNA; RNA; CMP; CTP; L-Glutamine; UTP; Urea; beta-Alanine; UMP; Uracil; CDP; 5-Phospho-alpha-D-ribose 1-diphosphate; Carbamoyl phosphate; Thymine; Thymidine; 3-Oxopropanoate; dCMP; Orotate; Uridine; (S)-Dihydroorotate; dTDP; dTMP; dUMP; Cytosine; Malonate; 5,6-Dihydrouracil; N-Carbamoyl-L-aspartate; dCTP; dTTP; dUTP; Cytidine; Deoxyuridine; 2-Deoxy-D-ribose 1-phosphate; dCDP; Barbiturate; Deoxycytidine; 3',5'-Cyclic CMP; 3-Hydroxypropanoate; Orotidine 5'-phosphate; Pseudouridine 5'-phosphate; (R)-3-Amino-2-methylpropanoate; dUDP; 3'-UMP; Carbamate; Pseudouridine; Methylmalonate; 2',3'-Cyclic CMP; 2',3'-Cyclic UMP; 5-Methylcytosine; 3-Ureidopropionate; 5-Hydroxymethyldeoxycytidylate; 5-Methylbarbiturate; 3'-CMP; P1,P4-Bis(5'-uridyl) tetraphosphate; 2'-Deoxy-5-hydroxymethylcytidine-5'-diphosphate; 2'-Deoxy-5-hydroxymethylcytidine-5'-triphosphate; 3-Oxo-3-ureidopropanoate; (Z)-3-Ureidoacrylate peracid; (Z)-3-Peroxyaminoacrylate; Aminoacrylate; Ureidoacrylate; 3-Oxo-3-ureidoisobutyrate; (R)-5,6-Dihydrothymine; (R)-3-Ureidoisobutyrate; 3',5'-Cyclic UMP

Name of this pathway: Pyrimidine metabolism - Sphingorhabdus sp. SMR4y
KEGG pathway sfla00240
Class: Metabolism > Nucleotide metabolism

## Modules complete in this genome
  Pyrimidine ribonucleotide biosynthesis, UMP => UDP/UTP,CDP/CTP (M00052)
  Deoxyribonucleotide biosynthesis, ADP/GDP/CDP/UDP => dATP/dGTP/dCTP/dUTP (M00053)
  Pyrimidine deoxyribonucleotide biosynthesis, UDP => dTTP (M00938)

## Related pathways
  Pentose phosphate pathway; Arginine biosynthesis; Alanine, aspartate and glutamate metabolism; Valine, leucine and isoleucine degradation; beta-Alanine metabolism
